AGORA2 Klebsiella pneumoniae subsp pneumoniae 1084: Urea cycle
Organism: Klebsiella pneumoniae subsp pneumoniae 1084
8 reactions and 23 genes.
Reactions are grouped by the subsystem they have in other AGORA2 strains.

reaction | equation | compartment | EC | gene rule | PMID
N-acetylglutamate synthase | Acetyl-CoA + L-glutamate => N-acetyl-L-glutamate(2-) + Coenzyme A + proton | cytoplasm | 2.3.1.1 | A79E_RS04550 | -
Acetylornithine deacetylase, reversible | N(2)-acetyl-L-ornithine + Water <=> Acetate + Ornithine | cytoplasm | 3.5.1.14, 3.5.1.16 | WP_004177969.1 or A79E_RS25445 or A79E_RS12860 or WP_004890462.1 or WP_014907626.1 or A79E_RS13325 | -
Glycine Amidinotransferase, Cytosolic | L-arginine + Glycine <=> guanidinoacetic acid + Ornithine | cytoplasm | 2.1.4.1 | WP_002887897.1 or A79E_RS25465 or A79E_RS21990 or WP_014907836.1 or WP_004174884.1 or A79E_RS15985 or A79E_RS06685 | -
ornithine carbamoyltransferase | Carbamoyl phosphate + Ornithine <=> L-citrulline + proton + hydrogenphosphate | cytoplasm | 2.1.3.3 | A79E_RS23315 | -
Ornithine Decarboxylase | proton + Ornithine => Carbon dioxide + Putrescine | cytoplasm | 4.1.1.17 | A79E_RS03705 or WP_014906933.1 or A79E_RS04410 or WP_002915990.1 | -
Spermidine Synthase | S-Adenosylmethioninamine + Putrescine => 5-Methylthioadenosine + proton + Spermidine | cytoplasm | 2.5.1.16 | WP_012737405.1 or A79E_RS21400 | -
N-acetyl-g-glutamyl-phosphate reductase | 2-acetamido-5-oxopentanoate + Nicotinamide adenine dinucleotide phosphate + hydrogenphosphate <=> N-acetyl-L-gamma-glutamyl phosphate(3-) + proton + Nicotinamide adenine dinucleotide phosphate - reduced | cytoplasm | 1.2.1.38 | WP_012737114.1 or A79E_RS25440 | -
L-Glutamate 5-Semialdehyde Dehydratase (Spontaneous) | L-Glutamate 5-semialdehyde => 1-Pyrroline-5-carboxylate + Water + proton | cytoplasm | - | - | -